# C5-Branched dibasic acid metabolism - Methanosarcina mazei S-6
KEGG pathway mmj00660
Organism: Methanosarcina mazei S-6 (Prokaryotes > Archaea > Methanobacteriota > Methanosarcina)
Genes are placed on KEGG's reference pathway by orthology. The organism may not use every step.
Class: Metabolism > Carbohydrate metabolism

Isoleucine biosynthesis, pyruvate => 2-oxobutanoate (module M00535, complete in this genome):
1. Pyruvate => (R)-2-Methylmalate. Acetyl-CoA + Pyruvate + H2O <=> (R)-2-Methylmalate + CoA (R07399, EC 2.3.3.21). Catalysed by (R)-citramalate synthase: MSMAS_0642.
2. (R)-2-Methylmalate <=> 2-Methylmaleate. (R)-2-Methylmalate <=> 2-Methylmaleate + H2O (R03896, EC 4.2.1.35). Catalysed by 3-isopropylmalate/(R)-2-methylmalate dehydratase large subunit: MSMAS_2326; 3-isopropylmalate/(R)-2-methylmalate dehydratase small subunit: MSMAS_3178.
3. 2-Methylmaleate <=> D-erythro-3-Methylmalate. 2-Methylmaleate + H2O <=> D-erythro-3-Methylmalate (R03898, EC 4.2.1.35). Catalysed by 3-isopropylmalate/(R)-2-methylmalate dehydratase large subunit: MSMAS_2326; 3-isopropylmalate/(R)-2-methylmalate dehydratase small subunit: MSMAS_3178.
4. D-erythro-3-Methylmalate <=> 2-Oxobutanoate. 2-Oxobutanoate + CO2 + NADH + H+ <=> D-erythro-3-Methylmalate + NAD+ (R00994, EC 1.1.1.85). Catalysed by 3-isopropylmalate dehydrogenase: MSMAS_3179.

Further reactions:
- Pyruvate => (S)-2-Acetolactate. (S)-2-Acetolactate + CO2 <=> 2 Pyruvate (R00226, EC 2.2.1.6). Catalysed by acetolactate synthase I/II/III large subunit: MSMAS_0643, MSMAS_1882, MSMAS_2360; acetolactate synthase I/III small subunit: MSMAS_0644.
- (S)-2-Acetolactate => (R)-Acetoin. (S)-2-Acetolactate <=> (R)-Acetoin + CO2 (R02948, EC 4.1.1.5). Catalysed by acetolactate decarboxylase: MSMAS_0670.

Modules complete in this genome:
- Isoleucine biosynthesis, pyruvate => 2-oxobutanoate (M00535)
